Model Exported from COBRA Toolbox (emilpaulitz/PCM): MetaCyc:NAD de novo biosynthesis I
Organism: Arabidopsis thaliana
6 reactions and 7 genes.

1. L-aspartate:oxygen oxidoreductase, EC 1.4.3.16
   O2, oxygen + Aspartate → Hydrogen peroxide + iminoaspartate  (chloroplast)
   Genes: LOC103701985
   Rhea 25876, 25877; KEGG R00481; MetaNetX MNXR198894

2. Quinolinate synthase, EC 2.5.1.72
   Dihydroxyacetone phosphate + iminoaspartate → 2 H2O, water + Orthophosphate + H+, proton + quinolinate  (chloroplast)
   Genes: LOC103709953
   Rhea 25888, 25889; KEGG R04292; MetaNetX MNXR195550

3. deamido-NAD+:L-glutamine amido-ligase (AMP-forming), EC 6.3.5.1
   H2O, water + Adenosine 5-triphosphate + Glutamine + Deamino-NAD+ → NAD+ + Diphosphate, Pyrophosphate + Adenosine 5-monophosphate + Glutamate + H+, proton  (chloroplast)
   Genes: Potri.003G143700 or Potri.001G087400
   Rhea 24384, 24385; KEGG R00257; MetaNetX MNXR190938
   Note: Evidence and GPR from Uniprot or BRENDA

4. quinolinic acid phosphoribosyltransferase, EC 2.4.2.19
   2 H+, proton + 5-Phosphoribosyl 1-pyrophosphate + quinolinate → CO2, carbon dioxide + Diphosphate, Pyrophosphate + Nicotinic acid ribonucleotide  (chloroplast)
   Rhea 12733, 12734; KEGG R03348; MetaNetX MNXR188515

5. ATP:nicotinamide-nucleotide adenylyltransferase, EC 2.7.7.1, 2.7.7.18
   Adenosine 5-triphosphate + H+, proton + Nicotinic acid ribonucleotide → Diphosphate, Pyrophosphate + Deamino-NAD+  (chloroplast)
   Genes: Potri.005G032300 or Potri.013G021900 or Potri.T047200
   Rhea 22860, 22861; KEGG R03005; MetaNetX MNXR188513
   Note: Evidence and GPR from Uniprot or BRENDA

6. deamido-NAD+:ammonia ligase (AMP-forming), EC 6.3.1.5, 6.3.5.1
   Adenosine 5-triphosphate + Ammonia + Deamino-NAD+ → NAD+ + Diphosphate, Pyrophosphate + Adenosine 5-monophosphate + H+, proton  (chloroplast)
   Genes: unknown gene
   Rhea 21188, 21189; KEGG R00189; MetaNetX MNXR188487
   Note: Evidence and GPR from Uniprot or BRENDA